One subsystem of Lactobacillus casei (jmcamza/biotech-strains-gems), a genome-scale metabolic model of Lacticaseibacillus casei: 5 reactions and 3 genes.
The model file names no subsystems; reactions are grouped by the subsystem or pathway that their identifiers have in BiGG, VMH, KEGG or MetaCyc, so a group may be only a fragment of its pathway.

1. DCMP deaminase, EC 3.5.4.12
   DCMP + H+ + H2O <-> DUMP + Ammonium  (cytosol)
   Genes: WP_025012395.1

2. DCTP deaminase, EC 3.5.4.13
   CTP + H+ + H2O -> Ammonium + UTP  (cytosol)

3. Pyrimidine-nucleoside phosphorylase (cytosine), EC 2.4.2.2
   Cytosine + Alpha-D-Ribose 1-phosphate -> Cytidine + Phosphate  (cytosol)
   Genes: WP_087912611.1

4. ITP:cytidine 5'-phosphotransferase, EC 2.7.1.48
   Cytidine + ITP -> CMP + H+ + IDP  (cytosol)
   Genes: WP_087913269.1

5. Uridine kinase (ITP:Uridine), EC 2.7.1.48
   ITP + Uridine -> H+ + IDP + UMP  (cytosol)
   Genes: WP_087913269.1

Subsystem: Pyrimidine metabolism